A KEGG organism pathway
Organism: Cupriavidus sp. Agwp_2 (Prokaryotes > Bacteria > Betaproteobacteria > Cupriavidus)
Derived from the reference map by orthology, which does not show that the pathway is active here.

Reactions
  Propanoyl-CoA <=> Propenoyl-CoA. Electron-transferring flavoprotein + Propanoyl-CoA <=> Reduced electron-transferring flavoprotein + Propenoyl-CoA (R04432, EC 1.3.8.1). Catalysed by butyryl-CoA dehydrogenase: LPA45_00655.
  Propenoyl-CoA <=> 3-Hydroxypropionyl-CoA. 3-Hydroxypropionyl-CoA <=> Propenoyl-CoA + H2O (R03045, EC 4.2.1.17). Catalysed by enoyl-CoA hydratase: LPA45_15460.
  3-Oxopropanoate => Acetyl-CoA. 3-Oxopropanoate + CoA + NAD+ <=> Acetyl-CoA + CO2 + NADH + H+ (R00705, EC 1.2.1.18, 1.2.1.27). Catalysed by malonate-semialdehyde dehydrogenase (acetylating) / methylmalonate-semialdehyde dehydrogenase: LPA45_01160, LPA45_17380, LPA45_20900.
  3-Oxopropanoate => Acetyl-CoA. 3-Oxopropanoate + CoA + NADP+ <=> Acetyl-CoA + CO2 + NADPH + H+ (R00706, EC 1.2.1.18). Catalysed by malonate-semialdehyde dehydrogenase (acetylating) / methylmalonate-semialdehyde dehydrogenase: LPA45_01160, LPA45_17380, LPA45_20900.
  3-Oxopropanoate <=> beta-Alanine. L-Alanine + 3-Oxopropanoate <=> Pyruvate + beta-Alanine (R00907, EC 2.6.1.18). Catalysed by beta-alanine--pyruvate transaminase: LPA45_01155.
  beta-Alanine => Pantothenate. ATP + (R)-Pantoate + beta-Alanine <=> AMP + Diphosphate + Pantothenate (R02473, EC 6.3.2.1). Catalysed by pantoate--beta-alanine ligase: panC (LPA45_13655).
  Malonyl-CoA => Acetyl-CoA. Malonyl-CoA <=> Acetyl-CoA + CO2 (R00233, EC 4.1.1.9). Catalysed by malonyl-CoA decarboxylase: LPA45_13775.
  5,6-Dihydrouracil <=> 3-Ureidopropionate. 5,6-Dihydrouracil + H2O <=> 3-Ureidopropionate (R02269, EC 3.5.2.2). Catalysed by dihydropyrimidinase: hydA (LPA45_14255).
  3-Ureidopropionate <=> beta-Alanine. 3-Ureidopropionate + H2O <=> beta-Alanine + CO2 + Ammonia (R00905, EC 3.5.1.6). Catalysed by beta-ureidopropionase / N-carbamoyl-L-amino-acid hydrolase: LPA45_06655, LPA45_22180, LPA45_22855.
  3-Aminopropanal => beta-Alanine. 3-Aminopropanal + NAD+ + H2O <=> beta-Alanine + NADH + H+ (R00904, EC 1.2.1.3). Catalysed by aldehyde dehydrogenase (NAD+): LPA45_03630, LPA45_08260, LPA45_08830, LPA45_18325.
  Spermidine => 1,3-Diaminopropane + 4-Aminobutyraldehyde. Spermidine + Oxygen + H2O <=> 1,3-Diaminopropane + 4-Aminobutyraldehyde + Hydrogen peroxide (R01914, EC 1.5.99.6). Catalysed by spermidine dehydrogenase: LPA45_07115.
  4-Aminobutyraldehyde => 4-Aminobutanoate. 4-Aminobutyraldehyde + NAD+ + H2O <=> 4-Aminobutanoate + NADH + H+ (R02549, EC 1.2.1.3). Catalysed by aldehyde dehydrogenase (NAD+): LPA45_03630, LPA45_08260, LPA45_08830, LPA45_18325.

The pathway described above: beta-Alanine metabolism - Cupriavidus sp. Agwp_2
KEGG pathway cupa00410
Class: Metabolism > Metabolism of other amino acids
